A KEGG organism pathway
Organism: Pseudomonas trivialis (Prokaryotes > Bacteria > other Gammaproteobacteria > Pseudomonas) (part 2 of 2)
Genes are placed on KEGG's reference pathway by orthology. The organism may not use every step.

## Reaction sequence 16
5) Precorrin 4 => Precorrin 5. S-Adenosyl-L-methionine + Precorrin 4 <=> S-Adenosyl-L-homocysteine + Precorrin 5 (R05181, EC 2.1.1.133). Catalysed by precorrin-4/cobalt-precorrin-4 C11-methyltransferase: AA957_01930.
6) Precorrin 5 => Precorrin 6X. Precorrin 6X + Acetate + S-Adenosyl-L-homocysteine <=> Precorrin 5 + S-Adenosyl-L-methionine + H2O (R05219, EC 2.1.1.152). Catalysed by precorrin-6A synthase: AA957_02620.
7) Precorrin 6X => Precorrin 6Y. Precorrin 6Y + NADP+ <=> Precorrin 6X + NADPH + H+ (R05150, EC 1.3.1.54). Catalysed by precorrin-6A/cobalt-precorrin-6A reductase: AA957_11060.
8) Precorrin 6Y => Precorrin 8X. 2 S-Adenosyl-L-methionine + Precorrin 6Y <=> 2 S-Adenosyl-L-homocysteine + Precorrin 8X + CO2 (R05149, EC 2.1.1.132). Catalysed by precorrin-6B C5,15-methyltransferase / cobalt-precorrin-6B C5,C15-methyltransferase: AA957_11055.
9) Precorrin 8X <=> Hydrogenobyrinate (R05177, EC 5.4.99.61). Catalysed by precorrin-8X/cobalt-precorrin-8 methylmutase: AA957_11045.
10) Hydrogenobyrinate => Hydrogenobyrinate a,c diamide. Hydrogenobyrinate + 2 L-Glutamine + 2 ATP + 2 H2O <=> Hydrogenobyrinate a,c diamide + 2 Orthophosphate + 2 L-Glutamate + 2 ADP (R05224, EC 6.3.5.9). Catalysed by cobyrinic acid a,c-diamide synthase: AA957_22375.
11) Hydrogenobyrinate a,c diamide => Cob(II)yrinate a,c diamide. Hydrogenobyrinate a,c diamide + Cobalt ion + ATP + H2O <=> Cob(II)yrinate a,c diamide + Orthophosphate + ADP + H+ (R05227, EC 6.6.1.2). Catalysed by cobaltochelatase CobN: AA957_01900.

## Reaction sequence 17 (genes listed for only part of it)
1) Uroporphyrinogen III => Precorrin 2. Reaction R03194 (AA957_25860, AA957_21770, AA957_15455), as in step 6 of reaction sequence 4.
2) Precorrin 2 => Sirohydrochlorin. Reaction R03947 (AA957_25860), as in step 7 of reaction sequence 4.
3) Sirohydrochlorin => Cobalt-sirohydrochlorin. Reaction R05807. No gene is listed for this step.
4) Cobalt-sirohydrochlorin => Cobalt-factor III. Cobalt-sirohydrochlorin + S-Adenosyl-L-methionine <=> Cobalt-factor III + S-Adenosyl-L-homocysteine (R05808, EC 2.1.1.151). Catalysed by precorrin-2/cobalt-factor-2 C20-methyltransferase: AA957_11040.
5) Cobalt-factor III => Cobalt-precorrin 4. S-Adenosyl-L-methionine + Cobalt-factor III + Reduced acceptor <=> S-Adenosyl-L-homocysteine + Cobalt-precorrin 4 + Acceptor (R11580, EC 2.1.1.272). Catalysed by cobalt-precorrin 5A hydrolase / cobalt-factor III methyltransferase / precorrin-3B C17-methyltransferase: AA957_11035.
6) Cobalt-precorrin 4 => Cobalt-precorrin 5A. Cobalt-precorrin 4 + S-Adenosyl-L-methionine <=> Cobalt-precorrin 5A + S-Adenosyl-L-homocysteine (R05810, EC 2.1.1.271). Catalysed by precorrin-4/cobalt-precorrin-4 C11-methyltransferase: AA957_01930.
7) Cobalt-precorrin 5A => Cobalt-precorrin 5B. Cobalt-precorrin 5A + H2O <=> Cobalt-precorrin 5B + Acetaldehyde (R07772, EC 3.7.1.12). Catalysed by cobalt-precorrin 5A hydrolase: AA957_01925; cobalt-precorrin 5A hydrolase / cobalt-factor III methyltransferase / precorrin-3B C17-methyltransferase: AA957_11035.
8) Cobalt-precorrin 5B => Cobalt-precorrin 6. Reaction R07773. No gene is listed for this step.
9) Cobalt-precorrin 6 => Cobalt-dihydro-precorrin 6. Cobalt-precorrin 6 + NADH + H+ <=> Cobalt-dihydro-precorrin 6 + NAD+ (R05812, EC 1.3.1.106). Catalysed by precorrin-6A/cobalt-precorrin-6A reductase: AA957_11060.
10) Cobalt-dihydro-precorrin 6 => Cobalt-precorrin 7. Cobalt-dihydro-precorrin 6 + S-Adenosyl-L-methionine <=> Cobalt-precorrin 7 + S-Adenosyl-L-homocysteine + CO2 (R07774, EC 2.1.1.196). Catalysed by precorrin-6B C5,15-methyltransferase / cobalt-precorrin-6B C5,C15-methyltransferase: AA957_11055.
11) Cobalt-precorrin 7 => Cobalt-precorrin 8. Cobalt-precorrin 7 + S-Adenosyl-L-methionine <=> Cobalt-precorrin 8 + S-Adenosyl-L-homocysteine (R07775, EC 2.1.1.289). Catalysed by precorrin-6B C5,15-methyltransferase / cobalt-precorrin-6B C5,C15-methyltransferase: AA957_11055.
12) Cobalt-precorrin 8 <=> Cobyrinate (R05814, EC 5.4.99.60). Catalysed by precorrin-8X/cobalt-precorrin-8 methylmutase: AA957_11045.
13) Cobyrinate => Cob(II)yrinate a,c diamide. Cobyrinate + 2 L-Glutamine + 2 ATP + 2 H2O <=> Cob(II)yrinate a,c diamide + 2 L-Glutamate + 2 ADP + 2 Orthophosphate (R05815, EC 6.3.5.11). Catalysed by cobyrinic acid a,c-diamide synthase: AA957_22375.

## Reaction sequence 18 (genes listed for only part of it)
1) Malonyl-[acyl-carrier protein] => Malonyl-[acp] methyl ester. S-Adenosyl-L-methionine + Malonyl-[acyl-carrier protein] <=> S-Adenosyl-L-homocysteine + Malonyl-[acp] methyl ester (R09543, EC 2.1.1.197). Catalysed by malonyl-CoA O-methyltransferase: AA957_16945.
2) Malonyl-[acp] methyl ester => 3-Ketoglutaryl-[acp] methyl ester. Malonyl-[acp] methyl ester + Malonyl-[acyl-carrier protein] <=> 3-Ketoglutaryl-[acp] methyl ester + CO2 + Acyl-carrier protein (R10115, EC 2.3.1.179, 2.3.1.41). Catalysed by 3-oxoacyl-[acyl-carrier-protein] synthase I: AA957_05045, AA957_11960; 3-oxoacyl-[acyl-carrier-protein] synthase II: AA957_00145, AA957_11975, AA957_21340.
3) 3-Ketoglutaryl-[acp] methyl ester => 3-Hydroxyglutaryl-[acp] methyl ester. 3-Ketoglutaryl-[acp] methyl ester + NADPH + H+ <=> 3-Hydroxyglutaryl-[acp] methyl ester + NADP+ (R10116, EC 1.1.1.100). Catalysed by 3-oxoacyl-[acyl-carrier protein] reductase: AA957_04395, AA957_08605, AA957_08610, fabG (AA957_10810), fabG (AA957_11970), AA957_13200, fabG (AA957_21330), AA957_21605, AA957_24865, fabG (AA957_27470).
4) 3-Hydroxyglutaryl-[acp] methyl ester => Enoylglutaryl-[acp] methyl ester. 3-Hydroxyglutaryl-[acp] methyl ester <=> Enoylglutaryl-[acp] methyl ester + H2O (R10117, EC 4.2.1.59). Catalysed by 3-hydroxyacyl-[acyl-carrier-protein] dehydratase: AA957_07700.
5) Enoylglutaryl-[acp] methyl ester => Glutaryl-[acp] methyl ester. Reaction R10118. No gene is listed for this step.
6) Glutaryl-[acp] methyl ester => 3-Ketopimeloyl-[acp] methyl ester. Glutaryl-[acp] methyl ester + Malonyl-[acyl-carrier protein] <=> 3-Ketopimeloyl-[acp] methyl ester + CO2 + Acyl-carrier protein (R10119, EC 2.3.1.179, 2.3.1.41). Catalysed by 3-oxoacyl-[acyl-carrier-protein] synthase I: AA957_05045, AA957_11960; 3-oxoacyl-[acyl-carrier-protein] synthase II: AA957_00145, AA957_11975, AA957_21340.
7) 3-Ketopimeloyl-[acp] methyl ester => 3-Hydroxypimeloyl-[acp] methyl ester. 3-Ketopimeloyl-[acp] methyl ester + NADPH + H+ <=> 3-Hydroxypimeloyl-[acp] methyl ester + NADP+ (R10120, EC 1.1.1.100). Catalysed by 3-oxoacyl-[acyl-carrier protein] reductase: AA957_04395, AA957_08605, AA957_08610, fabG, AA957_13200, AA957_21605, AA957_24865.
8) 3-Hydroxypimeloyl-[acp] methyl ester => Enoylpimeloyl-[acp] methyl ester. 3-Hydroxypimeloyl-[acp] methyl ester <=> Enoylpimeloyl-[acp] methyl ester + H2O (R10121, EC 4.2.1.59). Catalysed by 3-hydroxyacyl-[acyl-carrier-protein] dehydratase: AA957_07700.
9) Enoylpimeloyl-[acp] methyl ester => Pimeloyl-[acyl-carrier protein] methyl ester. Reaction R10122. No gene is listed for this step.
10) Pimeloyl-[acyl-carrier protein] methyl ester => Pimeloyl-[acyl-carrier protein]. Pimeloyl-[acyl-carrier protein] methyl ester + H2O <=> Pimeloyl-[acyl-carrier protein] + Methanol (R09725, EC 3.1.1.85). Catalysed by pimeloyl-[acyl-carrier protein] methyl ester esterase: AA957_16940.

## Reaction sequence 19 (genes listed for only part of it)
1) GTP => 2,5-Diamino-6-(5-phospho-D-ribosylamino)pyrimidin-4(3H)-one. GTP + 4 H2O <=> Formate + 2,5-Diamino-6-(5-phospho-D-ribosylamino)pyrimidin-4(3H)-one + 2 Orthophosphate (R00425, EC 3.5.4.25). Catalysed by GTP cyclohydrolase II: AA957_17740; 3,4-dihydroxy 2-butanone 4-phosphate synthase / GTP cyclohydrolase II: AA957_03320, AA957_17720.
2) 2,5-Diamino-6-(5-phospho-D-ribosylamino)pyrimidin-4(3H)-one => 5-Amino-6-(5'-phosphoribosylamino)uracil. Reaction R03459. No gene is listed for this step.
3) 5-Amino-6-(5'-phosphoribosylamino)uracil => 5-Amino-6-(5'-phospho-D-ribitylamino)uracil. Reaction R03458. No gene is listed for this step.
4) 5-Amino-6-(5'-phospho-D-ribitylamino)uracil => 5-Amino-6-(1-D-ribitylamino)uracil. 5-Amino-6-(5'-phospho-D-ribitylamino)uracil + H2O <=> 5-Amino-6-(1-D-ribitylamino)uracil + Orthophosphate (R07280, EC 3.1.3.104). Catalysed by FMN hydrolase / 5-amino-6-(5-phospho-D-ribitylamino)uracil phosphatase: AA957_15375.
5) New starting compound: D-Ribulose 5-phosphate => L-3,4-Dihydroxybutan-2-one 4-phosphate. D-Ribulose 5-phosphate <=> L-3,4-Dihydroxybutan-2-one 4-phosphate + Formate (R07281, EC 4.1.99.12). Catalysed by 3,4-dihydroxy 2-butanone 4-phosphate synthase / GTP cyclohydrolase II: AA957_03320, AA957_17720.
6) 5-Amino-6-(1-D-ribitylamino)uracil + L-3,4-Dihydroxybutan-2-one 4-phosphate => 6,7-Dimethyl-8-(D-ribityl)lumazine. 5-Amino-6-(1-D-ribitylamino)uracil + L-3,4-Dihydroxybutan-2-one 4-phosphate <=> 6,7-Dimethyl-8-(D-ribityl)lumazine + 2 H2O + Orthophosphate (R04457, EC 2.5.1.78). Catalysed by 6,7-dimethyl-8-ribityllumazine synthase: ribH (AA957_17725), AA957_21080.
7) 6,7-Dimethyl-8-(D-ribityl)lumazine => Riboflavin. 2 6,7-Dimethyl-8-(D-ribityl)lumazine <=> Riboflavin + 5-Amino-6-(1-D-ribitylamino)uracil (R00066, EC 2.5.1.9). Catalysed by riboflavin synthase: AA957_17715.
8) Riboflavin => FMN. ATP + Riboflavin <=> ADP + FMN (R00549, EC 2.7.1.26). Catalysed by riboflavin kinase / FMN adenylyltransferase: AA957_10180.
9) FMN => FAD. ATP + FMN <=> Diphosphate + FAD (R00161, EC 2.7.7.2). Catalysed by riboflavin kinase / FMN adenylyltransferase: AA957_10180.

## Reaction sequence 20 (genes listed for only part of it)
1) Sulfur-carrier protein => Adenylyl-[sulfur-carrier protein]. Reaction R07459. No gene is listed for this step.
2) Adenylyl-[sulfur-carrier protein] => Thiocarboxy-[sulfur-carrier protein]. [Enzyme]-S-sulfanylcysteine + Adenylyl-[sulfur-carrier protein] + Reduced acceptor <=> AMP + Thiocarboxy-[sulfur-carrier protein] + [Enzyme]-cysteine + Acceptor (R07461, EC 2.8.1.4). Catalysed by tRNA uracil 4-sulfurtransferase: AA957_12355.
3) New starting compound: Glycine => Iminoglycine. Glycine + Oxygen <=> Iminoglycine + Hydrogen peroxide (R07463, EC 1.4.3.19). Catalysed by glycine oxidase: AA957_10130.
4) 1-Deoxy-D-xylulose 5-phosphate + Iminoglycine + Thiocarboxy-[sulfur-carrier protein] => 2-[(2R,5Z)-2-Carboxy-4-methylthiazol-5(2H)-ylidene]ethyl phosphate. 1-Deoxy-D-xylulose 5-phosphate + Iminoglycine + Thiocarboxy-[sulfur-carrier protein] <=> 2-[(2R,5Z)-2-Carboxy-4-methylthiazol-5(2H)-ylidene]ethyl phosphate + Sulfur-carrier protein + 2 H2O (R10247, EC 2.8.1.10). Catalysed by thiazole synthase: AA957_16195.
5) 2-[(2R,5Z)-2-Carboxy-4-methylthiazol-5(2H)-ylidene]ethyl phosphate => 2-(2-Carboxy-4-methylthiazol-5-yl)ethyl phosphate. Reaction R09977. No gene is listed for this step.
6) New starting compound: Aminoimidazole ribotide => 4-Amino-2-methyl-5-(phosphooxymethyl)pyrimidine. Aminoimidazole ribotide + S-Adenosyl-L-methionine <=> 4-Amino-2-methyl-5-(phosphooxymethyl)pyrimidine + 5'-Deoxyadenosine + L-Methionine + Formate + CO (R03472, EC 4.1.99.17). Catalysed by phosphomethylpyrimidine synthase: AA957_11610.
7) 4-Amino-2-methyl-5-(phosphooxymethyl)pyrimidine => 4-Amino-5-hydroxymethyl-2-methylpyrimidine diphosphate. ATP + 4-Amino-2-methyl-5-(phosphooxymethyl)pyrimidine <=> ADP + 4-Amino-5-hydroxymethyl-2-methylpyrimidine diphosphate (R04509, EC 2.7.4.7). Catalysed by hydroxymethylpyrimidine/phosphomethylpyrimidine kinase: AA957_18120.
8) 4-Amino-5-hydroxymethyl-2-methylpyrimidine diphosphate + 2-(2-Carboxy-4-methylthiazol-5-yl)ethyl phosphate => Thiamin monophosphate. 4-Amino-5-hydroxymethyl-2-methylpyrimidine diphosphate + 2-(2-Carboxy-4-methylthiazol-5-yl)ethyl phosphate <=> Thiamin monophosphate + Diphosphate + CO2 (R10712, EC 2.5.1.3). Catalysed by thiamine-phosphate pyrophosphorylase: AA957_18115.
9) Thiamin monophosphate => Thiamin diphosphate. ATP + Thiamin monophosphate <=> ADP + Thiamin diphosphate (R00617, EC 2.7.4.16). Catalysed by thiamine-monophosphate kinase: AA957_17735.

## Reaction sequence 21
1) L-Glutamine => Carbamoyl phosphate. 2 ATP + L-Glutamine + HCO3- + H2O <=> 2 ADP + Orthophosphate + L-Glutamate + Carbamoyl phosphate (R00575, EC 6.3.5.5). Catalysed by carbamoyl-phosphate synthase large subunit: carB (AA957_18635); carbamoyl-phosphate synthase small subunit: AA957_18630.
2) Carbamoyl phosphate => N-Carbamoyl-L-aspartate. Carbamoyl phosphate + L-Aspartate <=> Orthophosphate + N-Carbamoyl-L-aspartate (R01397, EC 2.1.3.2). Catalysed by aspartate carbamoyltransferase catalytic subunit: pyrB (AA957_16270).
3) N-Carbamoyl-L-aspartate => (S)-Dihydroorotate. (S)-Dihydroorotate + H2O <=> N-Carbamoyl-L-aspartate (R01993, EC 3.5.2.3). Catalysed by dihydroorotase: AA957_08250, AA957_14650, AA957_16265.
4) (S)-Dihydroorotate => Orotate. (S)-Dihydroorotate + Quinone <=> Orotate + Hydroquinone (R01868, EC 1.3.5.2). Catalysed by dihydroorotate dehydrogenase: AA957_21815.
5) Orotate + 5-Phospho-alpha-D-ribose 1-diphosphate => Orotidine 5'-phosphate. Orotidine 5'-phosphate + Diphosphate <=> Orotate + 5-Phospho-alpha-D-ribose 1-diphosphate (R01870, EC 2.4.2.10). Catalysed by orotate phosphoribosyltransferase: pyrE (AA957_15190).
6) Orotidine 5'-phosphate => UMP. Orotidine 5'-phosphate <=> UMP + CO2 (R00965, EC 4.1.1.23). Catalysed by orotidine-5'-phosphate decarboxylase: AA957_04965.

## Reaction sequence 22 (genes listed for only part of it)
1) L-Tryptophan => L-Formylkynurenine. L-Tryptophan + Oxygen <=> L-Formylkynurenine (R00678, EC 1.13.11.11). Catalysed by tryptophan 2,3-dioxygenase: AA957_19005.
2) L-Formylkynurenine => L-Kynurenine. L-Formylkynurenine + H2O <=> Formate + L-Kynurenine (R01959, EC 3.5.1.9). Catalysed by arylformamidase: AA957_19000.
3) L-Kynurenine => 3-Hydroxy-L-kynurenine. Reaction R01960. No gene is listed for this step.
4) 3-Hydroxy-L-kynurenine => 3-Hydroxyanthranilate. 3-Hydroxy-L-kynurenine + H2O <=> 3-Hydroxyanthranilate + L-Alanine (R02668, EC 3.7.1.3). Catalysed by kynureninase: AA957_19060.
5) 3-Hydroxyanthranilate => 2-Amino-3-carboxymuconate semialdehyde. Reaction R02665. No gene is listed for this step.
6) 2-Amino-3-carboxymuconate semialdehyde => Quinolinate. Quinolinate + H2O <=> 2-Amino-3-carboxymuconate semialdehyde (R04293). Non-enzymatic.
7) Quinolinate => Nicotinate D-ribonucleotide. Reaction R03348 (AA957_10005), as in step 3 of reaction sequence 9.
8) Nicotinate D-ribonucleotide => Deamino-NAD+. Reaction R03005 (AA957_17980), as in step 4 of reaction sequence 9.
9) Deamino-NAD+ => NAD+. Reaction R00189 (nadE), as in step 5 of reaction sequence 9.

## Reaction sequence 23 (genes listed for only part of it)
1) L-Valine <=> 3-Methyl-2-oxobutanoic acid. L-Valine + 2-Oxoglutarate <=> 3-Methyl-2-oxobutanoic acid + L-Glutamate (R01214, EC 2.6.1.42). Catalysed by branched-chain amino acid aminotransferase: AA957_03980.
2) 3-Methyl-2-oxobutanoic acid => 2-Dehydropantoate. 5,10-Methylenetetrahydrofolate + 3-Methyl-2-oxobutanoic acid + H2O <=> Tetrahydrofolate + 2-Dehydropantoate (R01226, EC 2.1.2.11). Catalysed by 3-methyl-2-oxobutanoate hydroxymethyltransferase: panB (AA957_18760), AA957_23345.
3) 2-Dehydropantoate => (R)-Pantoate. (R)-Pantoate + NADP+ <=> 2-Dehydropantoate + NADPH + H+ (R02472, EC 1.1.1.169). Catalysed by 2-dehydropantoate 2-reductase: AA957_05585, AA957_20215.
4) New starting compound: L-Aspartate => beta-Alanine. Reaction R00489. No gene is listed for this step.
5) (R)-Pantoate + beta-Alanine => Pantothenate. ATP + (R)-Pantoate + beta-Alanine <=> AMP + Diphosphate + Pantothenate (R02473, EC 6.3.2.1). Catalysed by pantoate--beta-alanine ligase: AA957_18755.

## Reaction sequence 24 (genes listed for only part of it)
1) Tetrahydrofolate => 5,10-Methylenetetrahydrofolate. 5,10-Methylenetetrahydrofolate + Glycine + H2O <=> Tetrahydrofolate + L-Serine (R00945, EC 2.1.2.1). Catalysed by glycine hydroxymethyltransferase: glyA (AA957_16765), glyA (AA957_18460).
2) 5,10-Methylenetetrahydrofolate <=> 5,10-Methenyltetrahydrofolate. 5,10-Methylenetetrahydrofolate + NADP+ <=> 5,10-Methenyltetrahydrofolate + NADPH (R01220, EC 1.5.1.5). Catalysed by methylenetetrahydrofolate dehydrogenase (NADP+) / methenyltetrahydrofolate cyclohydrolase: AA957_25155.
3) 5,10-Methenyltetrahydrofolate <=> 10-Formyltetrahydrofolate. 5,10-Methenyltetrahydrofolate + H2O <=> 10-Formyltetrahydrofolate + H+ (R01655, EC 3.5.4.9). Catalysed by methylenetetrahydrofolate dehydrogenase (NADP+) / methenyltetrahydrofolate cyclohydrolase: AA957_25155.
4) 10-Formyltetrahydrofolate => Tetrahydrofolate. Reaction R00943. No gene is listed for this step.

## Further reactions
* 1,4-Dihydroxy-2-naphthoyl-CoA => 1,4-Dihydroxy-2-naphthoate. 1,4-Dihydroxy-2-naphthoyl-CoA + H2O <=> 1,4-Dihydroxy-2-naphthoate + CoA (R07262, EC 3.1.2.28). Catalysed by 1,4-dihydroxy-2-naphthoyl-CoA hydrolase: AA957_05000.
* Demethylmenaquinol => Menaquinol. Demethylmenaquinol + S-Adenosyl-L-methionine <=> Menaquinol + S-Adenosyl-L-homocysteine (R09736, EC 2.1.1.163). Catalysed by demethylmenaquinone methyltransferase / 2-methoxy-6-polyprenyl-1,4-benzoquinol methylase: ubiE.
* Coproporphyrin III => Fe-coproporphyrin III. Fe-coproporphyrin III + 2 H+ <=> Coproporphyrin III + Fe2+ (R11329, EC 4.99.1.9). Catalysed by protoporphyrin/coproporphyrin ferrochelatase: AA957_10245.
* D-Glucose 1-phosphate => UDP-glucose. UTP + D-Glucose 1-phosphate <=> Diphosphate + UDP-glucose (R00289, EC 2.7.7.9). Catalysed by UTP--glucose-1-phosphate uridylyltransferase: AA957_29025.
* UDP-glucose => UDP-glucuronate. UDP-glucose + H2O + 2 NAD+ <=> UDP-glucuronate + 2 NADH + 2 H+ (R00286, EC 1.1.1.22). Catalysed by UDPglucose 6-dehydrogenase: AA957_26855, AA957_29305.
* L-Gulonate => L-Gulono-1,4-lactone. L-Gulono-1,4-lactone + H2O <=> L-Gulonate (R02933, EC 3.1.1.17). Catalysed by gluconolactonase: AA957_27760.
* 3-Aminopropanal => beta-Alanine. 3-Aminopropanal + NAD+ + H2O <=> beta-Alanine + NADH + H+ (R00904, EC 1.2.1.3). Catalysed by aldehyde dehydrogenase (NAD+): AA957_24605.
* 8-Amino-7-(carboxyamino)nonanoate => Dethiobiotin. 8-Amino-7-(carboxyamino)nonanoate + ATP <=> Dethiobiotin + ADP + Orthophosphate (R12934, EC 6.3.3.3). Catalysed by dethiobiotin synthetase: AA957_16950.
* Chorismate => 4-Amino-4-deoxychorismate. Chorismate + L-Glutamine <=> 4-Amino-4-deoxychorismate + L-Glutamate (R01716, EC 2.6.1.85). Catalysed by para-aminobenzoate synthetase component I: pabB (AA957_21645).
* 4-Amino-4-deoxychorismate => 4-Aminobenzoate. 4-Amino-4-deoxychorismate <=> 4-Aminobenzoate + Pyruvate (R05553, EC 4.1.3.38). Catalysed by 4-amino-4-deoxychorismate lyase: AA957_21345.
* Phylloquinone => Phylloquinol. Phylloquinone + NADH + H+ <=> Phylloquinol + NAD+ (R03816, EC 1.6.5.2). Catalysed by NAD(P)H dehydrogenase (quinone): AA957_00460, AA957_01390, AA957_03670, AA957_17800; NAD(P)H dehydrogenase (quinone): AA957_25925; NAD(P)H dehydrogenase (quinone): AA957_03570.
* Heme => Heme O. Heme + H2O + trans,trans-Farnesyl diphosphate <=> Heme O + Diphosphate (R07411, EC 2.5.1.141). Catalysed by heme o synthase: AA957_14105, AA957_19320.
* Heme O => Heme A. Heme O + H2O + 2 Acceptor <=> Heme A + 2 Reduced acceptor (R07412, EC 1.17.99.9). Catalysed by heme a synthase: AA957_14110.
* GTP => 7,8-Dihydroneopterin 3'-triphosphate. GTP + H2O <=> 7,8-Dihydroneopterin 3'-triphosphate + Formate (R00424, EC 3.5.4.16). Catalysed by GTP cyclohydrolase IA: AA957_19210, AA957_23085; GTP cyclohydrolase IB: AA957_14675.
* 7,8-Dihydroneopterin 3'-triphosphate => 6-Pyruvoyltetrahydropterin. 7,8-Dihydroneopterin 3'-triphosphate <=> 6-Pyruvoyltetrahydropterin + Triphosphate (R04286, EC 4.2.3.12). Catalysed by 6-pyruvoyltetrahydropterin/6-carboxytetrahydropterin synthase: AA957_04280.
* 4-Methyl-5-(2-phosphooxyethyl)thiazole + 4-Amino-5-hydroxymethyl-2-methylpyrimidine diphosphate => Thiamin monophosphate. 4-Amino-5-hydroxymethyl-2-methylpyrimidine diphosphate + 4-Methyl-5-(2-phosphooxyethyl)thiazole <=> Diphosphate + Thiamin monophosphate (R03223, EC 2.5.1.3). Catalysed by thiamine-phosphate pyrophosphorylase: AA957_18115.
* Menaquinone => Menaquinol. Menaquinone + H+ + NADH <=> Menaquinol + NAD+ (R02964, EC 1.6.5.2). Catalysed by NAD(P)H dehydrogenase (quinone): AA957_00460, AA957_01390, AA957_03670, AA957_17800; NAD(P)H dehydrogenase (quinone): AA957_25925; NAD(P)H dehydrogenase (quinone): AA957_03570.
* NAD+ => NADP+. ATP + NAD+ <=> ADP + NADP+ (R00104, EC 2.7.1.23). Catalysed by NAD+ kinase: ppnK (AA957_01880).
* Dihydrofolate <=> Folate. Dihydrofolate + NAD+ <=> Folate + NADH + H+ (R02235, EC 1.5.1.3). Catalysed by dihydrofolate reductase: AA957_16065.
* Folate => Tetrahydrofolate. Tetrahydrofolate + 2 NAD+ <=> Folate + 2 NADH + 2 H+ (R00937, EC 1.5.1.3). Catalysed by dihydrofolate reductase: AA957_16065.
* Tetrahydrofolate <=> THF-L-glutamate. ATP + Tetrahydrofolate + L-Glutamate <=> ADP + Orthophosphate + THF-L-glutamate (R00942, EC 6.3.2.17). Catalysed by dihydrofolate synthase / folylpolyglutamate synthase: AA957_23720.
* Folate => Tetrahydrofolate. Tetrahydrofolate + 2 NADP+ <=> Folate + 2 NADPH + 2 H+ (R00940, EC 1.5.1.3). Catalysed by dihydrofolate reductase: AA957_16065.
* Dihydrofolate <=> Folate. Dihydrofolate + NADP+ <=> Folate + NADPH + H+ (R02236, EC 1.5.1.3). Catalysed by dihydrofolate reductase: AA957_16065.
* 4-Amino-5-hydroxymethyl-2-methylpyrimidine => 4-Amino-2-methyl-5-(phosphooxymethyl)pyrimidine. ATP + 4-Amino-5-hydroxymethyl-2-methylpyrimidine <=> ADP + 4-Amino-2-methyl-5-(phosphooxymethyl)pyrimidine (R03471, EC 2.7.1.49). Catalysed by hydroxymethylpyrimidine/phosphomethylpyrimidine kinase: AA957_18120.
* Enzyme N6-(dihydrolipoyl)lysine <=> Enzyme N6-(lipoyl)lysine. Enzyme N6-(dihydrolipoyl)lysine + NAD+ <=> Enzyme N6-(lipoyl)lysine + NADH + H+ (R07618, EC 1.8.1.4). Catalysed by dihydrolipoyl dehydrogenase: AA957_03975, AA957_05115.
* Pyridoxal <=> Pyridoxal phosphate. ATP + Pyridoxal <=> ADP + Pyridoxal phosphate (R00174, EC 2.7.1.35). Catalysed by pyridoxine kinase: AA957_14710.
* L-Methionine => S-Adenosyl-L-methionine. Orthophosphate + Diphosphate + S-Adenosyl-L-methionine <=> ATP + L-Methionine + H2O (R00177, EC 2.5.1.6). Catalysed by S-adenosylmethionine synthetase: AA957_16505.
* Nicotinamide => Nicotinate. Nicotinamide + H2O <=> Nicotinate + Ammonia (R01268, EC 3.5.1.19). Catalysed by nicotinamidase/pyrazinamidase: AA957_02480.
* Nicotinate => Nicotinate D-ribonucleotide. Nicotinate D-ribonucleotide + Diphosphate + ADP + Orthophosphate <=> Nicotinate + 5-Phospho-alpha-D-ribose 1-diphosphate + ATP + H2O + H+ (R01724, EC 6.3.4.21). Catalysed by nicotinate phosphoribosyltransferase: AA957_02475, AA957_11330.
* Cob(I)alamin => Cobamide coenzyme. ATP + Cob(I)alamin <=> Triphosphate + Cobamide coenzyme (R01492, EC 2.5.1.17). Catalysed by cob(I)alamin adenosyltransferase: AA957_20205; cob(I)alamin adenosyltransferase: AA957_22370.
* Pyridoxine <=> Pyridoxine phosphate. ATP + Pyridoxine <=> ADP + Pyridoxine phosphate (R01909, EC 2.7.1.35). Catalysed by pyridoxine kinase: AA957_14710.
* 3-(4-Hydroxyphenyl)pyruvate => Homogentisate. 3-(4-Hydroxyphenyl)pyruvate + Oxygen <=> Homogentisate + CO2 (R02521, EC 1.13.11.27). Catalysed by 4-hydroxyphenylpyruvate dioxygenase: AA957_29110.
* L-Cysteine => [Enzyme]-S-sulfanylcysteine. [Enzyme]-cysteine + L-Cysteine <=> [Enzyme]-S-sulfanylcysteine + L-Alanine (R07460, EC 2.8.1.7). Catalysed by cysteine desulfurase: AA957_04605, AA957_19545.
* Reduced FMN => Dimethylbenzimidazole. Reduced FMN + Oxygen <=> Dimethylbenzimidazole + D-Erythrose 4-phosphate + H2O (R09083, EC 1.13.11.79). Catalysed by 5,6-dimethylbenzimidazole synthase: AA957_22380.
* 7,8-Dihydrobiopterin => Tetrahydrobiopterin. Tetrahydrobiopterin + NADP+ <=> 7,8-Dihydrobiopterin + NADPH + H+ (R11765, EC 1.5.1.3). Catalysed by dihydrofolate reductase: AA957_16065.
* THF-polyglutamate <=> THF-polyglutamate. ATP + THF-polyglutamate(n) + L-Glutamate <=> ADP + Orthophosphate + THF-polyglutamate(n+1) (R04241, EC 6.3.2.17). Catalysed by dihydrofolate synthase / folylpolyglutamate synthase: AA957_23720.

## Other genes on the map
* AA957_26675: lipid carrier protein [K24843]

Name of this pathway: Biosynthesis of cofactors - Pseudomonas trivialis
KEGG pathway ptv01240

## Modules complete in this genome
* Tetrahydrofolate biosynthesis, GTP => THF (M00126)
* Adenine ribonucleotide biosynthesis, IMP => ADP,ATP (M00049)
* Pyrimidine ribonucleotide biosynthesis, UMP => UDP/UTP,CDP/CTP (M00052)
* NAD biosynthesis, aspartate => quinolinate => NAD (M00115)
* Ubiquinone biosynthesis, prokaryotes, chorismate (+ polyprenyl-PP) => ubiquinol (M00117)
* Glutathione biosynthesis, glutamate => glutathione (M00118)
* Coenzyme A biosynthesis, pantothenate => CoA (M00120)
* Heme biosynthesis, plants and bacteria, glutamate => heme (M00121)
* Cobalamin biosynthesis, cobyrinate a,c-diamide => cobalamin (M00122)
* Biotin biosynthesis, pimeloyl-ACP/CoA => biotin (M00123)
* Pyridoxal phosphate biosynthesis, erythrose-4P => pyridoxal-P (M00124)
* Siroheme biosynthesis, glutamyl-tRNA => siroheme (M00846)
* Lipoic acid biosynthesis, plants and bacteria, octanoyl-ACP => dihydrolipoyl-E2/H (M00881)
* Molybdenum cofactor biosynthesis, GTP => molybdenum cofactor (M00880)
* Ubiquinone biosynthesis, O2-independent, prokaryotes, chorismate (+ polyprenyl-PP) => ubiquinol (M00989)
